# Phosphatidylcholine Biosynthesis PC(24:0/22:1(13Z)) (SMP0015019, PW015890)

Organism: Homo sapiens
Category: Metabolite Pathway / Metabolic

## Reactions and transport
1. Ethanolamine + Adenosine triphosphate => Adenosine diphosphate + Hydrogen Ion + O-Phosphoethanolamine; catalyst: Choline kinase alpha (CHKA); EC 2.7.1.82
2. Cytidine triphosphate + O-Phosphoethanolamine => CDP-Ethanolamine + Pyrophosphate; catalyst: Ethanolamine-phosphate cytidylyltransferase (PCYT2); EC 2.7.7.14
3. DG(24:0/22:1(13Z)/0:0) + CDP-Ethanolamine => Cytidine monophosphate + PE(24:0/22:1(13Z)); catalyst: Choline/ethanolaminephosphotransferase 1 (CEPT1)
4. PE(24:0/22:1(13Z)) + S-Adenosylmethionine => S-Adenosylhomocysteine + PE-NMe(24:0/22:1(13Z)); catalyst: Phosphatidylethanolamine N-methyltransferase (PEMT)
5. PE-NMe(24:0/22:1(13Z)) + S-Adenosylmethionine => S-Adenosylhomocysteine + PE-NMe2(24:0/22:1(13Z)); catalyst: Phosphatidylethanolamine N-methyltransferase (PEMT); EC 2.1.1.71
6. PE-NMe2(24:0/22:1(13Z)) + S-Adenosylmethionine => S-Adenosylhomocysteine + PC(24:0/22:1(13Z)); catalyst: Phosphatidylethanolamine N-methyltransferase (PEMT); EC 2.1.1.71
7. Choline + Adenosine triphosphate => Adenosine diphosphate + Phosphorylcholine; catalyst: Choline kinase alpha (CHKA)
8. Cytidine triphosphate + Phosphorylcholine => CDP-Choline + Pyrophosphate; catalyst: Choline-phosphate cytidylyltransferase A (PCYT1A); EC 2.7.7.15
9. DG(24:0/22:1(13Z)/0:0) + CDP-Choline => Cytidine monophosphate + Hydrogen Ion + PC(24:0/22:1(13Z)); catalyst: Choline/ethanolaminephosphotransferase 1 (CEPT1)
10. PS(24:0/22:1(13Z)) => PE(24:0/22:1(13Z)) + Carbon dioxide; catalyst: Phosphatidylserine decarboxylase proenzyme (PISD)

## Proteins
Phosphatidylethanolamine N-methyltransferase (PEMT, Q9UBM1); Phosphatidylserine decarboxylase proenzyme (PISD, Q9UG56); Ethanolamine-phosphate cytidylyltransferase (PCYT2, Q99447); Choline/ethanolaminephosphotransferase 1 (CEPT1, Q9Y6K0); Choline kinase alpha (CHKA, P35790); Choline-phosphate cytidylyltransferase A (PCYT1A, P49585)

## Metabolites
Adenosine diphosphate; Adenosine triphosphate; CDP-Choline; CDP-Ethanolamine; Carbon dioxide; Choline; Cytidine monophosphate; Cytidine triphosphate; DG(24:0/22:1(13Z)/0:0); Ethanolamine; Hydrogen Ion; O-Phosphoethanolamine; PC(24:0/22:1(13Z)); PE(24:0/22:1(13Z)); PE-NMe(24:0/22:1(13Z)); PE-NMe2(24:0/22:1(13Z)); PS(24:0/22:1(13Z)); Phosphorylcholine; Pyrophosphate; S-Adenosylhomocysteine; S-Adenosylmethionine

## Summary
Phosphatidylcholines (PC) are a class of phospholipids that incorporate a phosphocholine headgroup into a diacylglycerol backbone. They are the most abundant phospholipid in eukaryotic cell membranes and has both structural and signalling roles. In eukaryotes, there exist two phosphatidylcholine biosynthesis pathways: the Kennedy pathway and the methylation pathway. The Kennedy pathway begins with the direct phosphorylation of free choline into phosphocholine followed by conversion into CDP-choline and subsequently phosphatidylcholine. It is the major synthesis route in animals. The methylation pathway involves the 3 successive methylations of phosphatidylethanolamine to form phosphatidylcholine. The first reaction of the Kennedy pathway involves the cytosol-localized enzyme choline/ethanolamine kinase catalyzing the conversion of choline into phosphocholine. Second, choline-phosphate cytidylyltransferase, localized to the endoplasmic reticulum membrane, catalyzes the conversion of phosphocholine to CDP-choline. Last, choline/ethanolaminephosphotransferase catalyzes phosphatidylcholine biosynthesis from CDP-choline. It requires either magnesium or manganese ions as cofactors. A parallel Kennedy pathway forms phosphatidylethanolamine from ethanolamine - the only difference being a different enzyme, ethanolamine-phosphate cytidylyltransferase, catalyzing the second step. Phosphatidylethanolamine is also synthesized from phosphatidylserine in the mitochondrial membrane by phosphatidylserine decarboxylase. Phosphatidylethanolamine funnels into the methylation pathway in which phosphatidylethanolamine N-methyltransferase (PEMT) then catalyzes three sequential N-methylation steps to convert phosphatidylethanolamine to phosphatidylcholine. PEMT uses S-adenosyl-L-methionine as a methyl donor.

## References
PMID 19915674, PMID 22791820, PMID 10893425, PMID 24387990, PMID 24387991, PMID 7918629, PMID 9083101, PMID 14702039